AGORA2 Staphylococcus aureus B40950: Galactose metabolism
Organism: Staphylococcus aureus B40950
9 reactions and 6 genes.

reaction | equation | compartment | EC | gene rule | PMID
6PGALSZ: 6-phospho-beta-galactosidase | H2O + Lactose 6-phosphate <-> 6-Phospho-D-galactose + D-glucose | cytosol | 3.2.1.85 | - | -
6PGALSZ2i: 6-phospho-beta-galactosidase | H2O + Lactose 6-phosphate <-> 6-Phospho-D-galactose + beta D-glucose | cytosol | 3.2.1.85 | U1I_RS14545 | -
GAL6PI: galactose-6-phosphate isomerase | 6-Phospho-D-galactose <-> D-Tagatose 6-phosphate | cytosol | 5.3.1.26 | - | -
GLTPD: Galactitol-1-phosphate dehydrogenase | Galactitol 1-phosphate + NAD+ <-> H+ + NADH + D-Tagatose 6-phosphate | cytosol | 1.1.1.251 | U1I_RS04950 | -
GALK: Galactokinase | ATP + D-Galactose -> ADP + D-galactopyranose 1-phosphate + H+ | cytosol | 2.7.1.6 | - | -
UGLT: UDPglucose-Hexose-1-Phosphate Uridylyltransferase | D-galactopyranose 1-phosphate + UDPglucose <-> D-Glucose 1-phosphate + UDP-D-galactose(2-) | cytosol | 2.7.7.12 | - | -
GALU: UTP-Glucose-1-Phosphate Uridylyltransferase | D-Glucose 1-phosphate + H+ + UTP <-> Diphosphate + UDPglucose | cytosol | 2.7.7.9 | U1I_RS16035 | -
UDPG4E: UDPglucose 4-Epimerase | UDPglucose <-> UDP-D-galactose(2-) | cytosol | 5.1.3.2 | U1I_RS04355 or U1I_RS04530 | -
TGBPA: Tagatose-bisphosphate aldolase | D-Tagatose 1,6-biphosphate <-> Dihydroxyacetone phosphate + Glyceraldehyde 3-phosphate | cytosol | 4.1.2.40 | U1I_RS14560 | -